One subsystem of SRR9220216.asm1 (Gibbons-Lab/2021_microbiome_course_data), a genome-scale metabolic model of an organism or community that the file does not name: 21 reactions and 14 genes.
The model file names no subsystems; reactions are grouped by the subsystem or pathway that their identifiers have in BiGG, VMH, KEGG or MetaCyc, so a group may be only a fragment of its pathway.

reaction | equation | compartment | EC | gene rule | PMID
Betaine-aldehyde dehydrogenase | Betaine aldehyde + H2O + NADP+ => Glycine betaine + 2 H+ + NADPH | cytosol | 1.2.1.8 | k141_133_33 | -
Glycine betaine demethylase | Glycine betaine + H2O + O2 => N,N-Dimethylglycine + Formaldehyde + Hydrogen peroxide | cytosol | - | k141_238_16 | -
Dimethylglycine dehydrogenase | N,N-Dimethylglycine + H2O + NAD+ <=> Formaldehyde + H+ + NADH + Sarcosine | cytosol | - | k141_119_109 and k141_230_178 | -
Sarcosine oxidase  tetrahydrofolate dependent | O2 + Sarcosine + 5,6,7,8-Tetrahydrofolate => Glycine + Hydrogen peroxide + 5,10-Methylenetetrahydrofolate | cytosol | - | k141_178_21 | -
CHOLINE-SULFATASE-RXN | Choline sulfate + H2O => Choline + H+ + Sulfate | cytosol | 3.1.6.6 | k141_283_97 | -
Creatinase | Creatine cytosol + H2O => Sarcosine + Urea | cytosol | - | k141_123_18 | -
Carnitine 3 dehydrogenase | L-Carnitine + NAD+ => 3 dehydrocarnitine + H+ + NADH | cytosol | - | - | -
3 oxoacid CoA transferase  Succinyl CoA dehydrocarnitine | 3 dehydrocarnitine + Succinyl-CoA => 3 dehydrocarnitine coenzyme A + Succinate | cytosol | - | k141_122_31 and k141_122_32 | -
Glycine betaine CoA C acetyltransferase | CoA + 3 dehydrocarnitine coenzyme A <=> Acetyl-CoA + Glycine betaine coenzyme A | cytosol | - | k141_271_29 | -
Glycine betaine CoA thioesterase | Glycine betaine coenzyme A + H2O => CoA + Glycine betaine + H+ | cytosol | - | - | -
Gamma glutamyl delta amino valeric acid hydrolase | Gamma glutamyl gamma delta Aminovalerate acid + H2O => 5-Aminopentanoate + L-Glutamate | cytosol | - | k141_265_49 | -
Gamma glutamyl cadaverine synthase | 1,5-Diaminopentane + ATP + L-Glutamate => ADP + Gamma glutamyl cadaverine synthase + H+ + Phosphate | cytosol | - | k141_265_48 | -
Gamma glutamyl cadaverine oxidase | Gamma glutamyl cadaverine synthase + H2O + O2 => Gamma glutamyl delta Aminopentanal + Hydrogen peroxide + Ammonium | cytosol | - | k141_265_52 | -
Gamma glutamyl delta aminovalerate dehydrogenase | Gamma glutamyl delta Aminopentanal + H2O + NAD+ <=> Gamma glutamyl gamma delta Aminovalerate acid + 2 H+ + NADH | cytosol | - | k141_265_51 | -
Gamma glutamyl diaminopropane synthase | 1 3 Diaminopropane + ATP + L-Glutamate => ADP + Gamma glutamyl diaminopropane + H+ + Phosphate | cytosol | - | k141_265_48 | -
Gamma glutamyl diaminopropane oxidase | Gamma glutamyl diaminopropane + H2O + O2 => Gamma glutamyl beta Aminopropion aldehyde + Hydrogen peroxide + Ammonium | cytosol | - | k141_265_52 | -
Gamma glutamyl beta aminopropionate dehydrogenase | Gamma glutamyl beta Aminopropion aldehyde + H2O + NAD+ <=> Gamma glutamyl gamma beta Aminopropionate + 2 H+ + NADH | cytosol | - | k141_265_51 | -
Gamma glutamyl beta aminopropionic acid hydrolase | Gamma glutamyl gamma beta Aminopropionate + H2O => Beta-Alanine + L-Glutamate | cytosol | - | k141_265_49 | -
Gamma glutamyl spermidine synthase | ATP + L-Glutamate + Spermidine => ADP + Gamma glutamyl spermidine + H+ + Phosphate | cytosol | - | k141_265_48 | -
Gamma glutamyl spermidine oxidase | Gamma glutamyl spermidine + H2O + O2 => 1 3 Diaminopropane + Gamma-glutamyl-gamma-butyraldehyde + Hydrogen peroxide | cytosol | - | k141_265_52 | -
Gamma glutamyl gamma aminobutyric acid dehydrogenase | Gamma-glutamyl-gamma-butyraldehyde + H2O + NAD+ <=> Gamma-glutamyl-gamma aminobutyric acid + 2 H+ + NADH | cytosol | - | k141_265_51 | -

Subsystem: Alternate Carbon and Nitrogen source, Amines and Polyamines Metabolism